GCA_010669225.1 (dienerlab/2026_strain_course): PWY3O-1743
Organism: an organism or community that the file does not name
3 reactions and 2 genes.

1. ATP:D-mannose 6-phosphotransferase (rxn00975_c0), EC 2.7.1.1, 2.7.1.2
   ATP + D-Mannose => H+ + ADP + D-mannose-6-phosphate  (cytosol)

2. D-mannose-6-phosphate aldose-ketose-isomerase (rxn00559_c0), EC 5.3.1.8
   D-mannose-6-phosphate <=> D-fructose-6-phosphate  (cytosol)
   Genes: CP048627_1_2214 or CP048627_1_234

3. D-mannose-6-phosphate aldose-ketose-isomerase (rxn15270_c0), EC 5.3.1.8
   D-mannose-6-phosphate <=> 6-O-phosphonato-beta-D-fructofuranose  (cytosol)
   Genes: CP048627_1_2214 or CP048627_1_234

Genes: CP048627_1_2214, CP048627_1_234